102611.3 (emmamglass/Bacterial_Pathogens_GENRE_Database): Alanine, aspartate and glutamate metabolism
Organism: Helicobacter pylori J166
15 reactions and 14 genes.
The model file names no subsystems; reactions are grouped by the subsystem or pathway that their identifiers have in BiGG, VMH, KEGG or MetaCyc, so a group may be only a fragment of its pathway.
The model names genes by KEGG entries, such as hpl:HPB8_1512. These are probably homologs, not this organism's own genes.

1. (S)-1-Pyrroline-5-Carboxylate:Nadp+ Oxidoreductase (rxn33563_c), EC 1.5.1.12
   1-Pyrroline-5-carboxylate + 2 H2O + NADP <-> NADPH + L-Glutamate + H+  (cytosol)
   Genes: hpl:HPB8_1512

2. Glucosamine--Fructose-6-Phosphate Aminotransferase (Isomerizing) (rxn32371_c), EC 2.6.1.16
   L-Glutamine + D-fructose-6-phosphate <-> D-Glucosamine phosphate + L-Glutamate  (cytosol)
   Genes: heb:U063_1549

3. 1-Pyrroline-5-Carboxylate Dehydrogenase (rxn32901_c), EC 1.5.1.12
   2 H2O + NAD + 1-Pyrroline-5-carboxylate <-> NADH + L-Glutamate + H+  (cytosol)
   Genes: hpl:HPB8_1512

4. 2-oxoglutarate-glutamate aminotransferase (rxn30355_c), EC 2.6.1.1
   2-Oxoglutarate + L-Aspartate <-> L-Glutamate + Oxaloacetate  (cytosol)
   Genes: hpl:HPB8_876

5. Glutamate-Ammonia Ligase (rxn19836_c), EC 6.3.1.2
   ATP + NH3 + L-Glutamate -> ADP + Phosphate + L-Glutamine + H+  (cytosol)
   Genes: hpl:HPB8_728

6. GLUN (rxn30680_c), EC 3.5.1.2, 3.5.1.38, 6.3.5.4
   H2O + L-Glutamine -> NH3 + L-Glutamate  (cytosol)
   Genes: hen:HPSNT_06205 or haxi:HAALTHF_04080n or hpn:HPIN_04680

7. GOGAT (rxn27889_c), EC 1.4.1.13
   NADP + 2 L-Glutamate <-> NADPH + 2-Oxoglutarate + L-Glutamine + H+  (cytosol)
   Genes: fpe:Ferpe_2010

8. 2-Oxoglutaramate amidohydrolase (rxn31885_c), EC 3.5.1.-, 3.5.1.111, 3.5.1.3
   2-Oxoglutaramate + H2O <-> NH3 + 2-Oxoglutarate  (cytosol)
   Genes: hpl:HPB8_1253

9. Glutamate Dehydrogenase 2 (rxn27887_c), EC 1.4.1.3, 1.4.1.4
   H2O + NADP + L-Glutamate <-> NADPH + NH3 + 2-Oxoglutarate + H+  (cytosol)
   Genes: fpe:Ferpe_2010 or heg:HPGAM_05515

10. L-aspartate:L-glutamine amido-ligase (AMP-forming) (rxn00416_c), EC 6.3.5.4
   H2O + ATP + L-Aspartate + L-Glutamine -> PPi + AMP + L-Glutamate + 2 H+ + L-Asparagine  (cytosol)

11. ASNN (rxn30618_c), EC 3.5.1.1, 3.5.1.38
   L-Asparagine + H2O -> NH3 + L-Aspartate  (cytosol)
   Genes: hpy:HP0723

12. L-Aspartate ammonia-lyase (rxn00347_c), EC 3.5.1.38, 4.3.1.1
   L-Aspartate <-> NH3 + Fumarate  (cytosol)
   Genes: hpl:HPB8_851

13. 2-Oxosuccinamate amidohydrolase (rxn24177_c), EC 3.5.1.-, 3.5.1.3
   2-Oxosuccinamate + H2O <-> NH3 + Oxaloacetate  (cytosol)
   Genes: hpl:HPB8_1253

14. L-Alanine:NAD+ oxidoreductase (deaminating) (rxn00278_c), EC 1.4.1.1
   H2O + NAD + L-Alanine <-> NADH + NH3 + Pyruvate + H+  (cytosol)
   Genes: hpl:HPB8_1700

15. Alanine--Glyoxylate Aminotransferase (rxn32557_c), EC 2.6.1.44
   L-Alanine + Glyoxalate <-> Pyruvate + Glycine  (cytosol)
   Genes: psyc:DABAL43B_1131